Galactose metabolism in an organism or community that the file does not name
Subsystem of SRR9274690.asm1 (Gibbons-Lab/2021_microbiome_course_data), a genome-scale metabolic model of an organism or community that the file does not name. It holds 3 reactions and 2 genes.
The model file names no subsystems; reactions are grouped by the subsystem or pathway that their identifiers have in BiGG, VMH, KEGG or MetaCyc, so a group may be only a fragment of its pathway.

reaction | equation | compartment | EC | gene rule | PMID
GAL6PI: Galactose-6-phosphate isomerase | D-Galactose 6-phosphate ⇌ D-Tagatose 6-phosphate | cytosol | - | - | -
GALT: Galactose 1 phosphate uridylyltransferase | Alpha-D-Galactose 1-phosphate + H+ + UTP ⇌ Diphosphate + UDPgalactose | cytosol | 2.7.7.10, 2.7.7.64 | k141_71_6 | -
RAFGH: Raffinose galactohydrolase | H2O + Raffinose → D-Galactose + Sucrose | cytosol | 3.2.1.22 | k141_55_47 | -

Genes: k141_71_6, k141_55_47